Pentose phosphate pathway in Solanum lycopersicum
Subsystem of Solanum_lycopersicum_SEED_model (dengxiao01/model_contorl), a genome-scale metabolic model of Solanum lycopersicum. It holds 17 reactions and 22 genes.
The model file names no subsystems; reactions are grouped by the subsystem or pathway that their identifiers have in BiGG, VMH, KEGG or MetaCyc, so a group may be only a fragment of its pathway.

reaction | equation | compartment | EC | gene rule | PMID
ATP D ribose 5 phosphate diphosphotransferase | ATP + ribose-5-phosphate => AMP + H+ + PRPP | cytosol_0 | 2.7.6.1 | Solyc10g007760.2.1 or Solyc08g077200.2.1 or Solyc07g056330.2.1 or Solyc06g061040.2.1 or Solyc04g039620.2.1 | -
D ribose 5 phosphate aldose ketose isomerase | ribose-5-phosphate <=> D-Ribulose5-phosphate | cytosol_0 | 5.3.1.6 | Solyc05g008370.1.1 or Solyc01g097460.2.1 | -
D ribose 5 phosphate aldose ketose isomerase n0 | ribose-5-phosphate <=> D-Ribulose5-phosphate | nucleus_0 | 5.3.1.6 | Solyc05g008370.1.1 or Solyc01g097460.2.1 | -
6-Phospho-D-gluconate:NADP+ 2-oxidoreductase (decarboxylating) | NADP + 6-Phospho-D-gluconate => NADPH + CO2 + D-Ribulose5-phosphate | mitochondria_0 | 1.1.1.351, 1.1.1.44 | Solyc04g005160.1.1 or Solyc12g056120.1.1 or Solyc05g010260.2.1 | -
Sedoheptulose 7 phosphate D glyceraldehyde 3 phosphate glycolaldehyde transferase d0 | Glyceraldehyde3-phosphate + Sedoheptulose7-phosphate <=> ribose-5-phosphate + D-Xylulose5-phosphate | stroma_0 | 2.2.1.1 | Solyc10g018300.1.1 or Solyc05g050970.2.1 | -
ATP D ribose 5 phosphate diphosphotransferase d0 | ATP + ribose-5-phosphate => AMP + H+ + PRPP | stroma_0 | 2.7.6.1 | Solyc10g007760.2.1 or Solyc08g077200.2.1 or Solyc07g056330.2.1 or Solyc06g061040.2.1 or Solyc04g039620.2.1 | -
D ribose 5 phosphate aldose ketose isomerase d0 | ribose-5-phosphate <=> D-Ribulose5-phosphate | stroma_0 | 5.3.1.6 | Solyc05g008370.1.1 or Solyc01g097460.2.1 | -
D-Ribulose-5-phosphate 3-epimerase | D-Ribulose5-phosphate <=> D-Xylulose5-phosphate | stroma_0 | 5.1.3.1 | Solyc03g115820.2.1 or Solyc05g007260.2.1 | -
beta D Fructose 6 phosphate D glyceraldehyde 3 phosphate glycolaldehyde transferase d0 | Glyceraldehyde3-phosphate + 6-O-phosphonato-beta-D-fructofuranose <=> D-Xylulose5-phosphate + D-Erythrose4-phosphate | stroma_0 | 2.2.1.1 | Solyc10g018300.1.1 or Solyc05g050970.2.1 | -
TRANSALDOL-RXN | Glyceraldehyde3-phosphate + Sedoheptulose7-phosphate <=> D-Erythrose4-phosphate + 6-O-phosphonato-beta-D-fructofuranose | stroma_0 | 2.2.1.2 | Solyc00g006800.2.1 or Solyc08g079070.2.1 | -
ATP:D-Gluconate 6-phosphotransferase | ATP + GLCN => ADP + H+ + 6-Phospho-D-gluconate | cytosol_0 | 2.7.1.12 | unknown gene | -
6-Phospho-D-gluconate:NADP+ 2-oxidoreductase (decarboxylating) | NADP + 6-Phospho-D-gluconate => NADPH + CO2 + D-Ribulose5-phosphate | cytosol_0 | 1.1.1.351, 1.1.1.44 | Solyc04g005160.1.1 or Solyc12g056120.1.1 or Solyc05g010260.2.1 | -
6-Phospho-D-glucono-1,5-lactone lactonohydrolase | H2O + 6-phospho-D-glucono-1-5-lactone <=> H+ + 6-Phospho-D-gluconate | cytosol_0 | 3.1.1.31 | Solyc07g066270.2.1 or Solyc05g012110.2.1 or Solyc01g010250.2.1 | -
beta-D-Glucose-6-phosphate:NADP+ 1-oxoreductase | NADP + beta-D-Glucose 6-phosphate <=> NADPH + H+ + 6-phospho-D-glucono-1-5-lactone | cytosol_0 | 1.1.1.49 | Solyc07g045540.2.1 or Solyc05g015950.2.1 or Solyc02g093830.2.1 | -
beta-D-Glucose-6-phosphate:NADP+ 1-oxoreductase | NADP + beta-D-Glucose 6-phosphate <=> NADPH + H+ + 6-phospho-D-glucono-1-5-lactone | stroma_0 | 1.1.1.49 | Solyc07g045540.2.1 or Solyc05g015950.2.1 or Solyc02g093830.2.1 | -
6-Phospho-D-glucono-1,5-lactone lactonohydrolase | H2O + 6-phospho-D-glucono-1-5-lactone <=> H+ + 6-Phospho-D-gluconate | stroma_0 | 3.1.1.31 | Solyc07g066270.2.1 or Solyc05g012110.2.1 or Solyc01g010250.2.1 | -
6-Phospho-D-gluconate:NADP+ 2-oxidoreductase (decarboxylating) | NADP + 6-Phospho-D-gluconate => NADPH + CO2 + D-Ribulose5-phosphate | stroma_0 | 1.1.1.351, 1.1.1.44 | Solyc04g005160.1.1 or Solyc12g056120.1.1 or Solyc05g010260.2.1 | -

Genes: Solyc10g007760.2.1, Solyc08g077200.2.1, Solyc07g056330.2.1, Solyc06g061040.2.1, Solyc04g039620.2.1, Solyc05g008370.1.1, Solyc01g097460.2.1, Solyc04g005160.1.1, Solyc12g056120.1.1, Solyc05g010260.2.1, Solyc03g115820.2.1, Solyc05g007260.2.1, Solyc10g018300.1.1, Solyc05g050970.2.1, Solyc07g066270.2.1, Solyc05g012110.2.1, Solyc01g010250.2.1, Solyc07g045540.2.1, Solyc05g015950.2.1, Solyc02g093830.2.1, Solyc00g006800.2.1, Solyc08g079070.2.1